Cardiolipin Biosynthesis CL(18:0/18:4(6Z,9Z,12Z,15Z)/20:4(5Z,8Z,11Z,14Z)/20:5(5Z,8Z,11Z,14Z,17Z)) (SMP0650828)

Organism: Rattus norvegicus
Category: Metabolite Pathway / Metabolic

Description
Cardiolipin (CL) is an important component of the inner mitochondrial membrane where it constitutes about 20% of the total lipid composition. It is essential for the optimal function of numerous enzymes that are involved in mitochondrial energy metabolism (Wikipedia). Cardiolipin biosynthesis occurs mainly in the mitochondria, but there also exists an alternative synthesis route for CDP-diacylglycerol that takes place in the endoplasmic reticulum. This second route may supplement this pathway. All membrane-localized enzymes are coloured dark green in the image. First, dihydroxyacetone phosphate (or glycerone phosphate) from glycolysis is used by the cytosolic enzyme glycerol-3-phosphate dehydrogenase [NAD(+)] to synthesize sn-glycerol 3-phosphate. Second, the mitochondrial outer membrane enzyme glycerol-3-phosphate acyltransferase esterifies an acyl-group to the sn-1 position of sn-glycerol 3-phosphate to form 1-acyl-sn-glycerol 3-phosphate (lysophosphatidic acid or LPA). Third, the enzyme 1-acyl-sn-glycerol-3-phosphate acyltransferase converts LPA into phosphatidic acid (PA or 1,2-diacyl-sn-glycerol 3-phosphate) by esterifying an acyl-group to the sn-2 position of the glycerol backbone. PA is then transferred to the inner mitochondrial membrane to continue cardiolipin synthesis. Fourth, magnesium-dependent phosphatidate cytidylyltransferase catalyzes the conversion of PA into CDP-diacylglycerol. Fifth, CDP-diacylglycerol--glycerol-3-phosphate 3-phosphatidyltransferase synthesizes phosphatidylglycerophosphate (PGP). Sixth, phosphatidylglycerophosphatase and protein-tyrosine phosphatase dephosphorylates PGP to form phosphatidylglycerol (PG). Last, cardiolipin synthase catalyzes the synthesis of cardiolipin by transferring a phosphatidyl group from a second CDP-diacylglycerol to PG. It requires a divalent metal cation cofactor.

References
PMID 15057822, PMID 22673903, PMID 15489334, PMID 15632090